2015_06_08_both_models (marichards/methanococcus): Terpenoid backbone biosynthesis
Organism: an organism or community that the file does not name
9 reactions and 4 genes.
The model file names no subsystems; reactions are grouped by the subsystem or pathway that their identifiers have in BiGG, VMH, KEGG or MetaCyc, so a group may be only a fragment of its pathway.

1. Hexaprenyl-pyrophosphate-synthase (rxn13477_c0), EC 2.5.1.83
   3 PPi + all-trans-Hexaprenyl_diphosphate -> 3 Isopentenyldiphosphate + Farnesyldiphosphate  (cytosol)

2. trans,trans-Farnesyl-diphosphate:isopentenyl-diphosphate (rxn01486_c0), EC 2.5.1.29
   Isopentenyldiphosphate + Farnesyldiphosphate -> PPi + Geranylgeranyl_diphosphate  (cytosol)
   Genes: mmp0045

3. Geranyl-diphosphate:isopentenyl-diphosphate geranyltrans-transferase (rxn01466_c0), EC 2.5.1.1, 2.5.1.10, 2.5.1.29
   Isopentenyldiphosphate + Geranyldiphosphate <-> PPi + Farnesyldiphosphate  (cytosol)
   Genes: mmp0045 and mmp0045 and mmp0045

4. Isopentenyl-diphosphate delta3-delta2-isomerase (rxn00830_c0), EC 5.3.3.2
   Isopentenyldiphosphate <-> DMAPP  (cytosol)
   Genes: mmp0043

5. Dimethylallyl-diphosphate:isopentenyl-diphosphate (rxn01213_c0), EC 2.5.1.1, 2.5.1.10, 2.5.1.29
   Isopentenyldiphosphate + DMAPP <-> PPi + Geranyldiphosphate  (cytosol)
   Genes: mmp0045 and mmp0045 and mmp0045

6. (R)-Mevalonate:NADP+ oxidoreductase (CoA acylating) (rxn01501_c0), EC 1.1.1.34
   2 H + 2 NADPH + HMG-CoA -> CoA + 2 NADP + Mevalonic_acid  (cytosol)
   Genes: mmp0087

7. ATP:(R)-mevalonate 5-phosphotransferase (rxn01607_c0), EC 2.7.1.36
   ATP + Mevalonic_acid <-> ADP + 5-phosphomevalonate  (cytosol)
   Genes: mmp1335

8. ATP:(R)-5-phosphomevalonate phosphotransferase (rxn02322_c0), EC 2.7.4.2
   ATP + 5-phosphomevalonate -> ADP + 5-diphosphomevalonate  (cytosol)
   Genes: mmp1335

9. ATP:(R)-5-diphosphomevalonate carboxy-lyase (dehydrating) (rxn00829_c0), EC 4.1.1.33
   ATP + 5-diphosphomevalonate -> CO2 + Phosphate + ADP + Isopentenyldiphosphate  (cytosol)

Genes: mmp0045, mmp1335, mmp0043, mmp0087